One subsystem of Roseibium_suaedae (AuReMe/HoloInteract), a genome-scale metabolic model of Roseibium suaedae: 5 reactions and 8 genes.

- (S)-malate <=> fumarate + H2O in the cytosol. class II fumarate hydratase, encoded by (BUA94_RS06690) or (BUA94_RS12575).
- D-threo-isocitrate + NADP+ <=> 2-oxoglutarate + CO2 + NADPH in the cytosol. NADP-dependent isocitrate dehydrogenase, encoded by (BUA94_RS09395) or (BUA94_RS09365).
- (S)-malate + NAD+ <=> oxaloacetate + NADH + H+ in the cytosol. malate dehydrogenase, encoded by BUA94_RS00875.
- pyruvate + hydrogencarbonate + ATP => H+ + oxaloacetate + ADP + phosphate in the cytosol. pyruvate carboxylase, encoded by BUA94_RS17710.
- succinate + CoA + ATP <=> succinyl-CoA + ADP + phosphate in the cytosol. succinate--CoA ligase subunit alpha, encoded by (BUA94_RS00880) or (BUA94_RS00885).

Subsystem: reductive TCA cycle I